One subsystem of AGORA2 Alloscardovia omnicolens DSM 21503, a genome-scale metabolic model of Alloscardovia omnicolens DSM 21503, version 2.01: 5 reactions and 5 genes.

reaction | equation | compartment | EC | gene rule | PMID
Hydroxymethylglutaryl CoA synthase | Coenzyme A + proton + Hydroxymethylglutaryl-CoA ⇌ Acetoacetyl-CoA + Acetyl-CoA + Water | cytosol | 2.3.3.10 | G464_RS08720 | -
Mevalonate Kinase (ATP) Cytosol | ATP + (R)-mevalonate → (R)-5-phosphonatomevalonate(3-) + ADP + proton | cytosol | - | mvk [G464_RS0104285] | -
Phosphomevalonate Kinase, Cytosol | (R)-5-phosphonatomevalonate(3-) + ATP → (R)-5-Diphosphomevalonate + ADP | cytosol | - | G464_RS0104275 | -
Diphosphomevalonate Decarboxylase, Cytosol | (R)-5-Diphosphomevalonate + ATP → ADP + Carbon dioxide + Isopentenyl diphosphate + hydrogenphosphate | cytosol | - | mvaD [G464_RS0104280] | -
Isopentenyl-Diphosphate D-Isomerase | Isopentenyl diphosphate ⇌ Dimethylallyl diphosphate | cytosol | 5.3.3.2 | fni [G464_RS0104270] | -

Genes: mvaD, G464_RS08720, fni, mvk, G464_RS0104275

Subsystem: Squalene and cholesterol synthesis